A KEGG organism pathway
Organism: Francisella hispaniensis FSC454 (Prokaryotes > Bacteria > other Gammaproteobacteria > Francisella)
Projected from a reference pathway through KEGG orthologs, so not all of it need apply to this organism.

## Interactions and regulation (reference wiring, genes placed by orthology)
  Key: -> activation, -| inhibition, => induced expression, =| repressed expression, --- binding, -+- dissociation, ..> indirect effect, -/- lost interaction, ... state change.
  FSC454_03705 [iscS] -> FSC454_00500 [TST]
  FSC454_03980 [tusE] -> FSC454_00440 [mnmA] (binding/association)

## Genes
  FSC454_03705: IscS subfamily cysteine desulfurase [K04487; EC 2.8.1.7]
  FSC454_00500: sulfurtransferase [K01011; EC 2.8.1.1, 2.8.1.2]
  FSC454_03980: sulfurtransferase TusE [K11179; EC 2.8.1.-]
  FSC454_00440: tRNA 2-thiouridine(34) synthase MnmA [K00566; EC 2.8.1.13]
  FSC454_04220: thiamine biosynthesis protein ThiS [K03154]

Name of this pathway: Sulfur relay system - Francisella hispaniensis FSC454
KEGG pathway fhi04122
Class: Genetic Information Processing > Folding, sorting and degradation
